Peptidoglycan biosynthesis in Lactobacillus johnsonii
Subsystem of Lactobacillus johnsonii strain UMNLJ113 (Tjmoutinho/Lactobacillus), a genome-scale metabolic model of Lactobacillus johnsonii. It holds 7 reactions and 4 genes.
The model file names no subsystems; reactions are grouped by the subsystem or pathway that their identifiers have in BiGG, VMH, KEGG or MetaCyc, so a group may be only a fragment of its pathway.

1. UDP-N-acetylmuramoyl-L-alanyl-D-glutamate:L-lysine gamma-ligase (ADP-forming), EC 6.3.2.7
   ATP + L-Lysine + UDP-N-acetylmuramoyl-L-alanyl-D-glutamate ⇌ ADP + Phosphate + H+ + UDP-N-acetylmuramoyl-L-alanyl-D-glutamyl-L-lysine  (cytosol)
   Genes: 33959_._348_._peg_._287

2. Undecaprenyl-diphosphate phosphohydrolase, EC 3.6.1.27
   H2O + Bactoprenyl diphosphate → Phosphate + 2 H+ + Undecaprenylphosphate  (cytosol)

3. UDPMurAc(oyl-L-Ala-D-gamma-Glu-L-Lys-D-Ala-D-Ala):undecaprenyl-phosphate phospho-N-acetylmuramoyl-pentapeptide-transferase, EC 2.7.8.13
   Undecaprenylphosphate + UDPMurAc(oyl-L-Ala-D-gamma-Glu-L-Lys-D-Ala-D-Ala) ⇌ UMP + MurAc(oyl-L-Ala-D-gamma-Glu-L-Lys-D-Ala-D-Ala)-diphospho- undecaprenol  (cytosol)
   Genes: 33959_._348_._peg_._991

4. UDP-N-acetylmuramoyl-L-alanyl-gamma-D-glutamyl-meso-2,6-diaminopimeloyl-D-alanyl-D-alanine:undecaprenyl-phosphate phospho-N-acetylmuramoyl-pentapeptide-transferase, EC 2.7.8.13
   Undecaprenylphosphate + UDP-N-acetylmuramoyl-L-alanyl-D-glutamyl-6-carboxy-L-lysyl-D-alanyl- D-alanine ⇌ UMP + Undecaprenyl-diphospho-N-acetylmuramoyl-L-alanyl-D-glutamyl-meso-2-6-diaminopimeloyl-D-alanyl-D-alanine  (cytosol)
   Genes: 33959_._348_._peg_._991

5. UDP-N-acetyl-D-glucosamine:undecaprenyl-diphospho-N-acetylmuramoyl-L-alanyl-gamma-D-glutamyl-meso-2,6-diaminopimeloyl-D-alanyl-D-alanine 4-beta-N-acetylglucosaminlytransferase, EC 2.4.1.227
   UDP-N-acetylglucosamine + Undecaprenyl-diphospho-N-acetylmuramoyl-L-alanyl-D-glutamyl-meso-2-6-diaminopimeloyl-D-alanyl-D-alanine ⇌ UDP + Undecaprenyl-diphospho-N-acetylmuramoyl--N-acetylglucosamine-L-ala-D-glu-meso-2-6-diaminopimeloyl-D-ala-D-ala  (cytosol)
   Genes: 33959_._348_._peg_._993

6. UDP-N-acetyl-D-glucosamine:N-acetyl-alpha-D-muramyl(oyl-L-Ala-gamma-D-Glu-L-Lys-D-Ala-D-Ala)-diphosphoundecaprenol 4-beta-N-acetylglucosaminlytransferase, EC 2.4.1.227
   UDP-N-acetylglucosamine + MurAc(oyl-L-Ala-D-gamma-Glu-L-Lys-D-Ala-D-Ala)-diphospho- undecaprenol ⇌ UDP + Undecaprenyl-diphospho-N-acetylmuramoyl-(N-acetylglucosamine)-L-alanyl-gamma-D-glutamyl-L-lysyl-D-alanyl-D-alanine  (cytosol)
   Genes: 33959_._348_._peg_._993

7. Undecaprenyl-diphospho-N-acetylmuramoyl-(N-acetylglucosamine)-L-alanyl-gamma-D-glutamyl-L-lysyl-D-alanyl-D-alanine:ammonia ligase (ADP-forming), EC 6.3.5.-
   ATP + NH3 + Undecaprenyl-diphospho-N-acetylmuramoyl-(N-acetylglucosamine)-L-alanyl-gamma-D-glutamyl-L-lysyl-D-alanyl-D-alanine → ADP + Phosphate + H+ + Undecaprenyl-diphospho-N-acetylmuramoyl-(N-acetylglucosamine)-L-alanyl-D-isoglutaminyl-L-lysyl-D-alanyl-D-alanine  (cytosol)
   Genes: 33959_._348_._peg_._281

Genes: 33959_._348_._peg_._993, 33959_._348_._peg_._991, 33959_._348_._peg_._287, 33959_._348_._peg_._281